One subsystem of Coprococcus_catus_GD_7_kbase_refined (hzauzqy/Exogenous-Nutrients), a genome-scale metabolic model of Pseudocoprococcus catus: 4 reactions and 4 genes.

- proton + Oxaloacetate → Carbon dioxide + Pyruvate in the cytosol. Oxaloacetate Decarboxylase (EC 1.1.1.38, 1.1.1.40, 4.1.1.3), encoded by Coprococcus_catus_GD7.fna_assembly.RAST.CDS.1873 or Coprococcus_catus_GD7.fna_assembly.RAST.CDS.1874.
- ATP + D-glycerate → 3-Phospho-D-glycerate + ADP + proton in the cytosol. ATP:(R)-Glycerate 3-Phosphotransferase Ec:2.7.1.31, encoded by Coprococcus_catus_GD7.fna_assembly.RAST.CDS.119.
- Isocitrate + Nicotinamide adenine dinucleotide phosphate ⇌ oxalatosuccinate(3-) + proton + Nicotinamide adenine dinucleotide phosphate - reduced in the cytosol. Isocitrate:NADP+ Oxidoreductase (Decarboxylating) Ec:1.1.1.42, encoded by Coprococcus_catus_GD7.fna_assembly.RAST.CDS.1143.
- oxalatosuccinate(3-) + proton → 2-Oxoglutarate + Carbon dioxide in the cytosol. Oxalosuccinate:NADP+ Oxidoreductase (Decarboxylating) Ec:1.1.1.42, encoded by Coprococcus_catus_GD7.fna_assembly.RAST.CDS.1143.

Subsystem: Unassigned